outputA (diCenzo-GC/Tn-Core): Amino sugar and nucleotide sugar metabolism
Organism: an organism or community that the file does not name
5 reactions and 4 genes.
The model file names no subsystems; reactions are grouped by the subsystem or pathway that their identifiers have in BiGG, VMH, KEGG or MetaCyc, so a group may be only a fragment of its pathway.

1. Acetyl-CoA:D-glucosamine-1-phosphate N-acetyltransferase, EC 2.3.1.157
   D-Glucosamine1-phosphate + Acetyl-CoA => H+ + CoA + N-Acetyl-D-glucosamine1-phosphate  (cytosol)
   Genes: smc00232 and smc00232

2. UTP:N-acetyl-alpha-D-glucosamine-1-phosphate uridylyltransferase, EC 2.7.7.23
   N-Acetyl-D-glucosamine1-phosphate + UTP <=> PPi + UDP-N-acetylglucosamine  (cytosol)
   Genes: smc00232 and smc00232

3. Phosphoenolpyruvate:UDP-N-acetyl-D-glucosamine, EC 2.5.1.7
   UDP-N-acetylglucosamine + Phosphoenolpyruvate => H+ + Phosphate + UDP-N-acetylglucosamine enolpyruvate  (cytosol)
   Genes: smc02305

4. UDP-N-acetylmuramate:NADP+ oxidoreductase, EC 1.1.1.158, 1.3.1.98
   NADP + UDP-MurNAc <=> H+ + NADPH + UDP-N-acetylglucosamine enolpyruvate  (cytosol)
   Genes: smc01868

5. D-Glucosamine 1-phosphate 1,6-phosphomutase, EC 5.4.2.10
   D-Glucosamine1-phosphate <=> D-Glucosamine phosphate  (cytosol)
   Genes: smc00637

Genes: smc00232, smc02305, smc00637, smc01868